P3_H7 (Mvgnu/glyclact): Other Amino Acid Metabolism
Organism: an organism or community that the file does not name
3 reactions and 3 genes.
The model file names no subsystems; reactions are grouped by the subsystem or pathway that their identifiers have in BiGG, VMH, KEGG or MetaCyc, so a group may be only a fragment of its pathway.

reaction | equation | compartment | EC | gene rule | PMID
4 acetamidobutyrate deacetylase | 4 Acetamidobutanoate + H2O => 4-Aminobutanoate + Acetate | cytosol | 3.5.1.63 | - | -
Choline dehydrogenase | Choline + NAD+ => Betaine aldehyde + H+ + NADH | cytosol | 1.1.1.1 | NDCMDGGI_00081 | -
G glutamyltransferase | L-Alanine + Reduced glutathione => Cys Gly + 5 L Glutamyl L alanine | cytosol | 2.3.2.2 | NDCMDGGI_00098 or NDCMDGGI_02716 | -

Genes: NDCMDGGI_00081, NDCMDGGI_00098, NDCMDGGI_02716